One subsystem of Model Exported from COBRA Toolbox (emilpaulitz/PCM), a genome-scale metabolic model of an organism or community that the file does not name: 10 reactions and 2 genes.

1. Phosphoglucomutase, EC 5.4.2.2
   beta-D-glucose 6-phosphate → Glucose 1-phosphate  (chloroplast)
   Genes: ATJea_5G50700

2. Phosphoglucomutase (reversible), EC 5.4.2.2
   Glucose 1-phosphate → beta-D-glucose 6-phosphate  (chloroplast)
   Genes: ATJea_5G50700

3. UDP-glucose:alpha-D-galactose-1-phosphate uridylyltransferase (reversible)
   UDP-alpha-D-galactose + 2 H+, proton + Glucose 1-phosphate → UDP-Glucose + alpha-D-Galactose 1-phosphate  (chloroplast)
   Note: Evidence and GPR from Uniprot or BRENDA

4. UDP-glucose:alpha-D-galactose-1-phosphate uridylyltransferase
   UDP-Glucose + alpha-D-Galactose 1-phosphate → UDP-alpha-D-galactose + 2 H+, proton + Glucose 1-phosphate  (chloroplast)
   Note: Evidence and GPR from Uniprot or BRENDA

5. UDPG epimerase (reversible), EC 5.1.3.2
   UDP-alpha-D-galactose → UDP-Glucose  (chloroplast)
   Genes: ATJea_2G37980

6. UDPG epimerase, EC 5.1.3.2
   UDP-Glucose → UDP-alpha-D-galactose  (chloroplast)
   Genes: ATJea_2G37980

7. ATP:alpha-D-galactose 1-phosphotransferase
   Adenosine 5-triphosphate + H+, proton + alpha-D-Galactose → Adenosine 5-diphosphate + alpha-D-Galactose 1-phosphate  (chloroplast)
   Note: Evidence and GPR from Uniprot or BRENDA

8. ATP:alpha-D-galactose 1-phosphotransferase (reversible)
   Adenosine 5-diphosphate + alpha-D-Galactose 1-phosphate → Adenosine 5-triphosphate + H+, proton + alpha-D-Galactose  (chloroplast)
   Note: Evidence and GPR from Uniprot or BRENDA

9. alpha-D-glucose 1,6-phosphomutase, EC 5.4.2.2
   2 H+, proton + Glucose 1-phosphate → D-Glucose 6-phosphate  (chloroplast)
   Genes: ATJea_5G50700

10. alpha-D-glucose 1,6-phosphomutase (reversible), EC 5.4.2.2
   D-Glucose 6-phosphate → 2 H+, proton + Glucose 1-phosphate  (chloroplast)
   Genes: ATJea_5G50700

Subsystem: MetaCyc:D-galactose degradation I (Leloir pathway)